Biosynthesis of ansamycins in Staphylococcus aureus subsp. aureus 11819-97
Subsystem of Path2Models BMID000000142212, a genome-scale metabolic model of Staphylococcus aureus subsp. aureus 11819-97. It holds 1 reaction and 1 gene.
The model assigns no subsystems; reactions are grouped by the KEGG pathway of their KEGG reaction, so a group may be only a fragment of its pathway. Arrows are two-way because the pipeline did not curate directions.

1. sedoheptulose-7-phosphate:D-glyceraldehyde-3-phosphate glycolaldehydetransferase, EC 2.2.1.-, 2.2.1.1
   sedoheptulose 7-phosphate(2-) + 1-deoxy-1-imino-D-erythrose 4-phosphate <=> 3-amino-3-deoxy-D-fructose 6-phosphate + D-ribose 5-phosphate  (intracellular)
   Genes: MS7_1301
   KEGG R06590